Galactose metabolism in Bradyrhizobium japonicum USDA 6
Subsystem of Path2Models BMID000000141451, a genome-scale metabolic model of Bradyrhizobium japonicum USDA 6. It holds 14 reactions and 13 genes.
The model assigns no subsystems; reactions are grouped by the KEGG pathway of their KEGG reaction, so a group may be only a fragment of its pathway. Arrows are two-way because the pipeline did not curate directions.

reaction | equation | compartment | EC | gene rule | PMID
MNXR34277_i: alpha-D-Glucose 1-phosphate 1,6-phosphomutase | alpha-D-glucose 6-phosphate(2-) <=> alpha-D-glucose 1-phosphate(2-) | intracellular | 5.4.2.10, 5.4.2.2, 5.4.2.5, 5.4.2.6, 5.4.2.8 | BJ6T_11890 or BJ6T_74470 | -
MNXR37123_i: UTP:alpha-D-glucose-1-phosphate uridylyltransferase | H(+) + diphosphate(3-) + UDP-D-glucose(2-) <=> H(+) + UTP (3-) + alpha-D-glucose 1-phosphate(2-) | intracellular | 2.7.7.9 | BJ6T_83460 | -
MNXR59464_i: UTP:D-Tagatose 6-phosphate 1-phosphotransferase | 2 H(+) + D-tagatose 1,6-bisphosphate + UDP <=> UTP (3-) + D-tagatofuranose 6-phosphate(2-) | intracellular | 2.7.1.11 | BJ6T_69150 | -
MNXR4173_i: ATP:D-tagatose-6-phosphate 1-phosphotransferase | H(+) + D-tagatose 1,6-bisphosphate + ADP <=> ATP + D-tagatofuranose 6-phosphate(2-) | intracellular | 2.7.1.11, 2.7.1.144, 2.7.1.145, 2.7.1.56 | BJ6T_69150 | -
MNXR59463_i: CTP:D-Tagatose 6-phosphate 1-phosphotransferase | 2 H(+) + D-tagatose 1,6-bisphosphate + CDP <=> CTP(3-) + D-tagatofuranose 6-phosphate(2-) | intracellular | 2.7.1.11 | BJ6T_69150 | -
MNXR59465_i: ITP:D-Tagatose 6-phosphate 1-phosphotransferase | 2 H(+) + D-tagatose 1,6-bisphosphate + IDP <=> ITP(3-) + D-tagatofuranose 6-phosphate(2-) | intracellular | 2.7.1.11 | BJ6T_69150 | -
MNXR14890_i: ATP:alpha-D-glucose 6-phosphotransferase | H(+) + alpha-D-glucose 6-phosphate(2-) + ADP <=> ATP + alpha-D-glucose | intracellular | 2.7.1.1, 2.7.1.2 | BJ6T_51340 | -
MNXR14892_i: alpha-D-Glucose 6-phosphate phosphohydrolase | H2O + alpha-D-glucose 6-phosphate(2-) <=> phosphate + alpha-D-glucose | intracellular | 3.1.3.9 | BJ6T_51340 | -
MNXR33277_i: 2-dehydro-3-deoxy-D-galactonate-6-phosphate D-glyceraldehyde-3-phosphate-lyase (pyruvate-forming) | pyruvate + D-glyceraldehyde 3-phosphate <=> 6-phosphonato-2-dehydro-3-deoxy-D-galactate(3-) | intracellular | 4.1.2.21 | BJ6T_20990 | -
MNXR33792_i: ATP:2-dehydro-3-deoxy-galactonokinase | H(+) + ADP + 6-phosphonato-2-dehydro-3-deoxy-D-galactate(3-) <=> 2-dehydro-3-deoxy-D-galactonate + ATP | intracellular | 2.7.1.58 | BJ6T_20980 | -
MNXR55928_i: sucrose glucohydrolase | sucrose + H2O <=> beta-D-fructofuranose + D-glucopyranose | intracellular | 3.2.1.10, 3.2.1.20, 3.2.1.26, 3.2.1.48 | BJ6T_09140 | -
MNXR55998_i: UDP-glucose 4-epimerase | UDP-D-glucose(2-) <=> UDP-alpha-D-galactose | intracellular | 5.1.3.2 | BJ6T_17140 or BJ6T_36940 or BJ6T_37740 or BJ6T_64580 | -
MNXR35561_i: D-Galactose:NAD+ 1-oxidoreductase | H(+) + NADH(2-) + D-galactono-1,4-lactone <=> NAD(+) + D-galactopyranose | intracellular | 1.1.1.48 | BJ6T_65470 | -
MNXR35563_i: D-Galactose:NADP+ 1-oxidoreductase | H(+) + D-galactono-1,4-lactone + NADPH <=> NADP(+) + D-galactopyranose | intracellular | 1.1.1.120, 1.1.1.48 | BJ6T_65470 | -